One subsystem of AGORA2 Enterobacter hormaechei YT3, a genome-scale metabolic model of Enterobacter hormaechei YT3, version 2.01: 12 reactions and 21 genes.

1. Alanine Racemase, EC 5.1.1.1
   L-alanine <=> D-alanine  (cytosol)
   Genes: 1260282.3.927.peg or 1260282.3.2006.peg

2. D-alanine--D-alanine ligase (EC 6.3.2.4)
   2 D-alanine + ATP => ADP + D-Alanyl-D-alanine + H+ + phosphate  (cytosol)

3. D-Amino acid dehydrogenase, EC 1.4.99.1
   D-alanine + FAD + H2O => FADH2 + Ammonium + Pyruvate  (cytosol)
   Genes: g.31510.CDS.1928

4. N-Acetyl-L-Aspartate Amidohydrolase, EC 3.5.1.15
   N-acetyl-L-aspartate(2-) + H2O => Acetate + L-aspartate  (cytosol)
   Genes: g.31510.CDS.2121

5. Argininosuccinate Synthase, EC 6.3.4.5
   L-aspartate + ATP + L-citrulline => AMP + N(omega)-(L-Arginino)succinate + H+ + Diphosphate  (cytosol)
   Genes: 1260282.3.3576_23.peg

6. Argininosuccinate Lyase, EC 4.3.2.1
   N(omega)-(L-Arginino)succinate <=> L-arginine + Fumarate  (cytosol)
   Genes: 1260282.3.2785_25.peg or 1260282.3.3167_26.peg

7. Asparagine Synthase (Glutamine-Hydrolysing), EC 6.3.5.4
   L-aspartate + ATP + L-glutamine + H2O => AMP + L-asparagine + L-glutamate + H+ + Diphosphate  (cytosol)
   Genes: 1260282.3.11_11.peg

8. L Aspartate ammonia ligase ADP forming
   L-aspartate + ATP + Ammonium <=> ADP + L-asparagine + H+ + phosphate  (cytosol)
   Genes: g.31510.CDS.2955

9. L-Asparagine Amidohydrolase / Cyanoamino Acid Metabolism / Nitrogen Metabolism Ec:3.5.1.1 Ec:3.5.1.38
   L-asparagine + H2O => L-aspartate + Ammonium  (cytosol)
   Genes: 1260282.3.1390_15.peg or 1260282.3.2754_15.peg

10. asparagine synthetase, EC 6.3.1.1
   L-aspartate + ATP + Ammonium => AMP + L-asparagine + H+ + Diphosphate  (cytosol)
   Genes: 1260282.3.1266.peg

11. L-aspartase, EC 4.3.1.1
   L-aspartate => Fumarate + Ammonium  (cytosol)
   Genes: g.31510.CDS.613

12. Aspartate Transaminase, EC 2.6.1.1
   2-Oxoglutarate + L-aspartate <=> L-glutamate + Oxaloacetate  (cytosol)
   Genes: 1260282.3.212.peg or 1260282.3.2202.peg or 1260282.3.222.peg or 1260282.3.2367.peg or 1260282.3.2962.peg or 1260282.3.3604.peg or 1260282.3.664.peg or 1260282.3.666.peg

Subsystem: Alanine and aspartate metabolism